AGORA2 Bacteroides sp 1 1 30: Transport, periplasmatic (part 1 of 4)
Organism: Bacteroides sp 1 1 30
831 reactions.

1. 1-hydroxy S-ibuprofen-glucuronide diffusion extracellular to periplasm (1HIBUPGLU_Stex)
   1-hydroxy S-ibuprofen-glucuronide [extracellular space] ⇌ 1-hydroxy S-ibuprofen-glucuronide [periplasm]

2. Glucuronate transport in via proton symport (in),1-hydroxy S-ibuprofen-glucuronide, periplasmatic (1HIBUPGLU_St2pp)
   1-hydroxy S-ibuprofen-glucuronide [periplasm] + H+ [periplasm] → 1-hydroxy S-ibuprofen-glucuronide [cytosol] + H+ [cytosol]

3. beta-glucuronidase reaction product export,1-hydroxy S-ibuprofen, periplasmatic (1HIBUP_Stepp)
   1-hydroxy S-ibuprofen [cytosol] → 1-hydroxy S-ibuprofen [periplasm]

4. 1-hydroxy S-ibuprofen diffusion extracellular to periplasm (1HIBUP_Stex)
   1-hydroxy S-ibuprofen [extracellular space] ⇌ 1-hydroxy S-ibuprofen [periplasm]

5. 1-OH-midazolam-glucuronide diffusion extracellular to periplasm (1HMDGLUCtex)
   1-OH-midazolam-glucuronide [extracellular space] ⇌ 1-OH-midazolam-glucuronide [periplasm]

6. Glucuronate transport in via proton symport 1-OH-midazolam-glucuronide, periplasmatic (1HMDGLUCt2pp)
   1-OH-midazolam-glucuronide [periplasm] + H+ [periplasm] → 1-OH-midazolam-glucuronide [cytosol] + H+ [cytosol]

7. beta-glucuronidase reaction product export 1-OH-midazolam, periplasmatic (1OHMDZtepp)
   1-OH-midazolam [cytosol] → 1-OH-midazolam [periplasm]

8. 1-OH-midazolam diffusion extracellular to periplasm (1OHMDZtex)
   1-OH-midazolam [extracellular space] ⇌ 1-OH-midazolam [periplasm]

9. 2-hydroxy-atorvastatin-acyl-glucuronide diffusion extracellular to periplasm (2HATVACIDGLUCtex)
   2-hydroxy-atorvastatin-acyl-glucuronide [extracellular space] ⇌ 2-hydroxy-atorvastatin-acyl-glucuronide [periplasm]

10. Glucuronate transport in via proton symport 2-hydroxy-atorvastatin-acyl-glucuronide, periplasmatic (2HATVACIDGLUCt2pp)
   2-hydroxy-atorvastatin-acyl-glucuronide [periplasm] + H+ [periplasm] → 2-hydroxy-atorvastatin-acyl-glucuronide [cytosol] + H+ [cytosol]

11. beta-glucuronidase reaction product export 2-hydroxy-atorvastatin-acid / ortho-hydroxy-atorvastatin acid, periplasmatic (2HATVACIDtepp)
   2-hydroxy-atorvastatin-acid / ortho-hydroxy-atorvastatin acid [cytosol] → 2-hydroxy-atorvastatin-acid / ortho-hydroxy-atorvastatin acid [periplasm]

12. 2-hydroxy-atorvastatin-acid / ortho-hydroxy-atorvastatin acid diffusion extracellular to periplasm (2HATVACIDtex)
   2-hydroxy-atorvastatin-acid / ortho-hydroxy-atorvastatin acid [extracellular space] ⇌ 2-hydroxy-atorvastatin-acid / ortho-hydroxy-atorvastatin acid [periplasm]

13. 2-hydroxy-atorvastatin-lactone-glucuronide diffusion extracellular to periplasm (2HATVLACGLUCtex)
   2-hydroxy-atorvastatin-lactone-glucuronide [extracellular space] ⇌ 2-hydroxy-atorvastatin-lactone-glucuronide [periplasm]

14. Glucuronate transport in via proton symport 2-hydroxy-atorvastatin-lactone-glucuronide, periplasmatic (2HATVLACGLUCt2pp)
   2-hydroxy-atorvastatin-lactone-glucuronide [periplasm] + H+ [periplasm] → 2-hydroxy-atorvastatin-lactone-glucuronide [cytosol] + H+ [cytosol]

15. beta-glucuronidase reaction product export 2-hydroxy-atorvastatin-lactone / ortho-hydroxy-atorvastatin lactone, periplasmatic (2HATVLACtepp)
   2-hydroxy-atorvastatin-lactone / ortho-hydroxy-atorvastatin lactone [cytosol] → 2-hydroxy-atorvastatin-lactone / ortho-hydroxy-atorvastatin lactone [periplasm]

16. 2-hydroxy-atorvastatin-lactone / ortho-hydroxy-atorvastatin lactone diffusion extracellular to periplasm (2HATVLACtex)
   2-hydroxy-atorvastatin-lactone / ortho-hydroxy-atorvastatin lactone [extracellular space] ⇌ 2-hydroxy-atorvastatin-lactone / ortho-hydroxy-atorvastatin lactone [periplasm]

17. 2-hydroxy S-ibuprofen-glucuronide diffusion extracellular to periplasm (2HIBUPGLU_Stex)
   2-hydroxy S-ibuprofen-glucuronide [extracellular space] ⇌ 2-hydroxy S-ibuprofen-glucuronide [periplasm]

18. Glucuronate transport in via proton symport (in),2-hydroxy S-ibuprofen-glucuronide, periplasmatic (2HIBUPGLU_St2pp)
   2-hydroxy S-ibuprofen-glucuronide [periplasm] + H+ [periplasm] → 2-hydroxy S-ibuprofen-glucuronide [cytosol] + H+ [cytosol]

19. beta-glucuronidase reaction product export,2-hydroxy-S-ibuprofen, periplasmatic (2HIBUP_Stepp)
   2-hydroxy-S-ibuprofen [cytosol] → 2-hydroxy-S-ibuprofen [periplasm]

20. 2-hydroxy-S-ibuprofen diffusion extracellular to periplasm (2HIBUP_Stex)
   2-hydroxy-S-ibuprofen [extracellular space] ⇌ 2-hydroxy-S-ibuprofen [periplasm]

21. 2-Hydroxy Carbamazepine Glucuronide diffusion extracellular to periplasm (2OH_CBZ_GLCtex)
   2-Hydroxy Carbamazepine Glucuronide [extracellular space] ⇌ 2-Hydroxy Carbamazepine Glucuronide [periplasm]

22. Glucuronate transport in via proton symport 2-Hydroxy Carbamazepine Glucuronide, periplasmatic (2OH_CBZ_GLCt2pp)
   2-Hydroxy Carbamazepine Glucuronide [periplasm] + H+ [periplasm] → 2-Hydroxy Carbamazepine Glucuronide [cytosol] + H+ [cytosol]

23. beta-glucuronidase reaction product export 2-Hydroxycarbamazepine, periplasmatic (2OH_CBZtepp)
   2-Hydroxycarbamazepine [cytosol] → 2-Hydroxycarbamazepine [periplasm]

24. 2-Hydroxycarbamazepine diffusion extracellular to periplasm (2OH_CBZtex)
   2-Hydroxycarbamazepine [extracellular space] ⇌ 2-Hydroxycarbamazepine [periplasm]

25. 2-Hydroxymetronidazole Glucuronide diffusion extracellular to periplasm (2OH_MTZ_GLCtex)
   2-Hydroxymetronidazole Glucuronide [extracellular space] ⇌ 2-Hydroxymetronidazole Glucuronide [periplasm]

26. Glucuronate transport in via proton symport 2-Hydroxymetronidazole Glucuronide, periplasmatic (2OH_MTZ_GLCt2pp)
   2-Hydroxymetronidazole Glucuronide [periplasm] + H+ [periplasm] → 2-Hydroxymetronidazole Glucuronide [cytosol] + H+ [cytosol]

27. beta-glucuronidase reaction product export 2-Hydroxymetronidazole, periplasmatic (2OH_MTZtepp)
   2-Hydroxymetronidazole [cytosol] → 2-Hydroxymetronidazole [periplasm]

28. 2-Hydroxymetronidazole diffusion extracellular to periplasm (2OH_MTZtex)
   2-Hydroxymetronidazole [extracellular space] ⇌ 2-Hydroxymetronidazole [periplasm]

29. 3-hydroxy S-ibuprofen-glucuronide diffusion extracellular to periplasm (3HIBUPGLU_Stex)
   3-hydroxy S-ibuprofen-glucuronide [extracellular space] ⇌ 3-hydroxy S-ibuprofen-glucuronide [periplasm]

30. Glucuronate transport in via proton symport (in),3-hydroxy S-ibuprofen-glucuronide, periplasmatic (3HIBUPGLU_St2pp)
   3-hydroxy S-ibuprofen-glucuronide [periplasm] + H+ [periplasm] → 3-hydroxy S-ibuprofen-glucuronide [cytosol] + H+ [cytosol]

31. beta-glucuronidase reaction product export,3-hydroxy S-ibuprofen, periplasmatic (3HIBUP_Stepp)
   3-hydroxy S-ibuprofen [cytosol] → 3-hydroxy S-ibuprofen [periplasm]

32. 3-hydroxy S-ibuprofen diffusion extracellular to periplasm (3HIBUP_Stex)
   3-hydroxy S-ibuprofen [extracellular space] ⇌ 3-hydroxy S-ibuprofen [periplasm]

33. beta-glucuronidase reaction product export 3-methoxy-acetaminophen, periplasmatic (3MEACMPtepp)
   3-methoxy-acetaminophen [cytosol] → 3-methoxy-acetaminophen [periplasm]

34. 3-methoxy-acetaminophen diffusion extracellular to periplasm (3MEACMPtex)
   3-methoxy-acetaminophen [extracellular space] ⇌ 3-methoxy-acetaminophen [periplasm]

35. 3-Hydroxy Carbamazepine Glucuronide diffusion extracellular to periplasm (3OH_CBZ_GLCtex)
   3-Hydroxy Carbamazepine Glucuronide [extracellular space] ⇌ 3-Hydroxy Carbamazepine Glucuronide [periplasm]

36. Glucuronate transport in via proton symport 3-Hydroxy Carbamazepine Glucuronide, periplasmatic (3OH_CBZ_GLCt2pp)
   3-Hydroxy Carbamazepine Glucuronide [periplasm] + H+ [periplasm] → 3-Hydroxy Carbamazepine Glucuronide [cytosol] + H+ [cytosol]

37. beta-glucuronidase reaction product export 3-Hydroxycarbamazepine, periplasmatic (3OH_CBZtepp)
   3-Hydroxycarbamazepine [cytosol] → 3-Hydroxycarbamazepine [periplasm]

38. 3-Hydroxycarbamazepine diffusion extracellular to periplasm (3OH_CBZtex)
   3-Hydroxycarbamazepine [extracellular space] ⇌ 3-Hydroxycarbamazepine [periplasm]

39. 3-Hydroxydesloratadine Glucuronide diffusion extracellular to periplasm (3OH_DLOR_GLCtex)
   3-Hydroxydesloratadine Glucuronide [extracellular space] ⇌ 3-Hydroxydesloratadine Glucuronide [periplasm]

40. Glucuronate transport in via proton symport 3-Hydroxydesloratadine Glucuronide, periplasmatic (3OH_DLOR_GLCt2pp)
   3-Hydroxydesloratadine Glucuronide [periplasm] + H+ [periplasm] → 3-Hydroxydesloratadine Glucuronide [cytosol] + H+ [cytosol]

41. beta-glucuronidase reaction product export 3-Hydroxydesloratadine, periplasmatic (3OH_DLORtepp)
   3-Hydroxydesloratadine [cytosol] → 3-Hydroxydesloratadine [periplasm]

42. 3-Hydroxydesloratadine diffusion extracellular to periplasm (3OH_DLORtex)
   3-Hydroxydesloratadine [extracellular space] ⇌ 3-Hydroxydesloratadine [periplasm]

43. 3-Hydroxy N-Desethylamiodarone Glucuronide (3-Hydroxy_MDEA_Glc) (M15) diffusion extracellular to periplasm (3OH_MDEA_GLCtex)
   3-Hydroxy N-Desethylamiodarone Glucuronide (3-Hydroxy_MDEA_Glc) (M15) [extracellular space] ⇌ 3-Hydroxy N-Desethylamiodarone Glucuronide (3-Hydroxy_MDEA_Glc) (M15) [periplasm]

44. Glucuronate transport in via proton symport 3-Hydroxy N-Desethylamiodarone Glucuronide (3-Hydroxy_MDEA_Glc) (M15), periplasmatic (3OH_MDEA_GLCt2pp)
   3-Hydroxy N-Desethylamiodarone Glucuronide (3-Hydroxy_MDEA_Glc) (M15) [periplasm] + H+ [periplasm] → 3-Hydroxy N-Desethylamiodarone Glucuronide (3-Hydroxy_MDEA_Glc) (M15) [cytosol] + H+ [cytosol]

45. beta-glucuronidase reaction product export 3-Hydroxy N-Desethylamiodarone (3-Hydroxy_MDEA) (M8), periplasmatic (3OH_MDEAtepp)
   3-Hydroxy N-Desethylamiodarone (3-Hydroxy_MDEA) (M8) [cytosol] → 3-Hydroxy N-Desethylamiodarone (3-Hydroxy_MDEA) (M8) [periplasm]

46. 3-Hydroxy N-Desethylamiodarone (3-Hydroxy_MDEA) (M8) diffusion extracellular to periplasm (3OH_MDEAtex)
   3-Hydroxy N-Desethylamiodarone (3-Hydroxy_MDEA) (M8) [extracellular space] ⇌ 3-Hydroxy N-Desethylamiodarone (3-Hydroxy_MDEA) (M8) [periplasm]

47. 3-Hydroxymorphinan O-Glucuronide diffusion extracellular to periplasm (3OH_MXN_GLCtex)
   3-Hydroxymorphinan O-Glucuronide [extracellular space] ⇌ 3-Hydroxymorphinan O-Glucuronide [periplasm]

48. Glucuronate transport in via proton symport 3-Hydroxymorphinan O-Glucuronide, periplasmatic (3OH_MXN_GLCt2pp)
   3-Hydroxymorphinan O-Glucuronide [periplasm] + H+ [periplasm] → 3-Hydroxymorphinan O-Glucuronide [cytosol] + H+ [cytosol]

49. beta-glucuronidase reaction product export 3-Hydroxymorphinan, periplasmatic (3OH_MXNtepp)
   3-Hydroxymorphinan [cytosol] → 3-Hydroxymorphinan [periplasm]

50. 3-Hydroxymorphinan diffusion extracellular to periplasm (3OH_MXNtex)
   3-Hydroxymorphinan [extracellular space] ⇌ 3-Hydroxymorphinan [periplasm]

51. 4-Dehydroxytempol 1-O-Glucuronide diffusion extracellular to periplasm (4DH_TPNO_1GLCtex)
   4-Dehydroxytempol 1-O-Glucuronide [extracellular space] ⇌ 4-Dehydroxytempol 1-O-Glucuronide [periplasm]

52. Glucuronate transport in via proton symport 4-Dehydroxytempol 1-O-Glucuronide, periplasmatic (4DH_TPNO_1GLCt2pp)
   4-Dehydroxytempol 1-O-Glucuronide [periplasm] + H+ [periplasm] → 4-Dehydroxytempol 1-O-Glucuronide [cytosol] + H+ [cytosol]

53. beta-glucuronidase reaction product export 4-Dehydroxytempol, periplasmatic (4DH_TPNOtepp)
   4-Dehydroxytempol [cytosol] → 4-Dehydroxytempol [periplasm]

54. 4-Dehydroxytempol diffusion extracellular to periplasm (4DH_TPNOtex)
   4-Dehydroxytempol [extracellular space] ⇌ 4-Dehydroxytempol [periplasm]

55. 4-OH-midazolam-glucuronide diffusion extracellular to periplasm (4HMDGLUCtex)
   4-OH-midazolam-glucuronide [extracellular space] ⇌ 4-OH-midazolam-glucuronide [periplasm]

56. Glucuronate transport in via proton symport 4-OH-midazolam-glucuronide, periplasmatic (4HMDGLUCt2pp)
   4-OH-midazolam-glucuronide [periplasm] + H+ [periplasm] → 4-OH-midazolam-glucuronide [cytosol] + H+ [cytosol]

57. beta-glucuronidase reaction product export 4-OH-midazolam, periplasmatic (4OHMDZtepp)
   4-OH-midazolam [cytosol] → 4-OH-midazolam [periplasm]

58. 4-OH-midazolam diffusion extracellular to periplasm (4OHMDZtex)
   4-OH-midazolam [extracellular space] ⇌ 4-OH-midazolam [periplasm]

59. 4-Hydroxydiclofenac Glucuronide diffusion extracellular to periplasm (4OH_DCF_GLCtex)
   4-Hydroxydiclofenac Glucuronide [extracellular space] ⇌ 4-Hydroxydiclofenac Glucuronide [periplasm]

60. Glucuronate transport in via proton symport 4-Hydroxydiclofenac Glucuronide, periplasmatic (4OH_DCF_GLCt2pp)
   4-Hydroxydiclofenac Glucuronide [periplasm] + H+ [periplasm] → 4-Hydroxydiclofenac Glucuronide [cytosol] + H+ [cytosol]

61. beta-glucuronidase reaction product export 4-Hydroxydiclofenac, periplasmatic (4OH_DCFtepp)
   4-Hydroxydiclofenac [cytosol] → 4-Hydroxydiclofenac [periplasm]

62. 4-Hydroxydiclofenac diffusion extracellular to periplasm (4OH_DCFtex)
   4-Hydroxydiclofenac [extracellular space] ⇌ 4-Hydroxydiclofenac [periplasm]

63. 4-Hydroxybenzyl Ketoprofen Glucuronide diffusion extracellular to periplasm (4OH_KP_GLCtex)
   4-Hydroxybenzyl Ketoprofen Glucuronide [extracellular space] ⇌ 4-Hydroxybenzyl Ketoprofen Glucuronide [periplasm]

64. Glucuronate transport in via proton symport 4-Hydroxybenzyl Ketoprofen Glucuronide, periplasmatic (4OH_KP_GLCt2pp)
   4-Hydroxybenzyl Ketoprofen Glucuronide [periplasm] + H+ [periplasm] → 4-Hydroxybenzyl Ketoprofen Glucuronide [cytosol] + H+ [cytosol]

65. beta-glucuronidase reaction product export 4-Hydroxybenzyl Ketoprofen, periplasmatic (4OH_KPtepp)
   4-Hydroxybenzyl Ketoprofen [cytosol] → 4-Hydroxybenzyl Ketoprofen [periplasm]

66. 4-Hydroxybenzyl Ketoprofen diffusion extracellular to periplasm (4OH_KPtex)
   4-Hydroxybenzyl Ketoprofen [extracellular space] ⇌ 4-Hydroxybenzyl Ketoprofen [periplasm]

67. 4-Hydroxy Levamisole Glucuronide diffusion extracellular to periplasm (4OH_LEVOLE_GLCtex)
   4-Hydroxy Levamisole Glucuronide [extracellular space] ⇌ 4-Hydroxy Levamisole Glucuronide [periplasm]

68. Glucuronate transport in via proton symport 4-Hydroxy Levamisole Glucuronide, periplasmatic (4OH_LEVOLE_GLCt2pp)
   4-Hydroxy Levamisole Glucuronide [periplasm] + H+ [periplasm] → 4-Hydroxy Levamisole Glucuronide [cytosol] + H+ [cytosol]

69. beta-glucuronidase reaction product export 4-Hydroxy Levamisole (M1), periplasmatic (4OH_LEVOLEtepp)
   4-Hydroxy Levamisole (M1) [cytosol] → 4-Hydroxy Levamisole (M1) [periplasm]

70. 4-Hydroxy Levamisole (M1) diffusion extracellular to periplasm (4OH_LEVOLEtex)
   4-Hydroxy Levamisole (M1) [extracellular space] ⇌ 4-Hydroxy Levamisole (M1) [periplasm]

71. 4-Hydroxymethamphetamine Glucuronide diffusion extracellular to periplasm (4OH_METH_GLCtex)
   4-Hydroxymethamphetamine Glucuronide [extracellular space] ⇌ 4-Hydroxymethamphetamine Glucuronide [periplasm]

72. Glucuronate transport in via proton symport 4-Hydroxymethamphetamine Glucuronide, periplasmatic (4OH_METH_GLCt2pp)
   4-Hydroxymethamphetamine Glucuronide [periplasm] + H+ [periplasm] → 4-Hydroxymethamphetamine Glucuronide [cytosol] + H+ [cytosol]

73. beta-glucuronidase reaction product export 4-Hydroxymethamphetamine, periplasmatic (4OH_METHtepp)
   4-Hydroxymethamphetamine [cytosol] → 4-Hydroxymethamphetamine [periplasm]

74. 4-Hydroxymethamphetamine diffusion extracellular to periplasm (4OH_METHtex)
   4-Hydroxymethamphetamine [extracellular space] ⇌ 4-Hydroxymethamphetamine [periplasm]

75. 4-Hydroxypropranolol Glucuronide diffusion extracellular to periplasm (4OH_PROPL_GLCtex)
   4-Hydroxypropranolol Glucuronide [extracellular space] ⇌ 4-Hydroxypropranolol Glucuronide [periplasm]

76. Glucuronate transport in via proton symport 4-Hydroxypropranolol Glucuronide, periplasmatic (4OH_PROPL_GLCt2pp)
   4-Hydroxypropranolol Glucuronide [periplasm] + H+ [periplasm] → 4-Hydroxypropranolol Glucuronide [cytosol] + H+ [cytosol]

77. beta-glucuronidase reaction product export 4-Hydroxypropanolol, periplasmatic (4OH_PROPLtepp)
   4-Hydroxypropanolol [cytosol] → 4-Hydroxypropanolol [periplasm]

78. 4-Hydroxypropanolol diffusion extracellular to periplasm (4OH_PROPLtex)
   4-Hydroxypropanolol [extracellular space] ⇌ 4-Hydroxypropanolol [periplasm]

79. 4-Hydroxy Triazolam Glucuronide diffusion extracellular to periplasm (4OH_TRZ_GLCtex)
   4-Hydroxy Triazolam Glucuronide [extracellular space] ⇌ 4-Hydroxy Triazolam Glucuronide [periplasm]

80. Glucuronate transport in via proton symport 4-Hydroxy Triazolam Glucuronide, periplasmatic (4OH_TRZ_GLCt2pp)
   4-Hydroxy Triazolam Glucuronide [periplasm] + H+ [periplasm] → 4-Hydroxy Triazolam Glucuronide [cytosol] + H+ [cytosol]

81. beta-glucuronidase reaction product export 4-Hydroxytriazolam, periplasmatic (4OH_TRZtepp)
   4-Hydroxytriazolam [cytosol] → 4-Hydroxytriazolam [periplasm]

82. 4-Hydroxytriazolam diffusion extracellular to periplasm (4OH_TRZtex)
   4-Hydroxytriazolam [extracellular space] ⇌ 4-Hydroxytriazolam [periplasm]

83. 4-Hydroxyvoriconazole Glucuronide diffusion extracellular to periplasm (4OH_VCZ_GLCtex)
   4-Hydroxyvoriconazole Glucuronide [extracellular space] ⇌ 4-Hydroxyvoriconazole Glucuronide [periplasm]

84. Glucuronate transport in via proton symport 4-Hydroxyvoriconazole Glucuronide, periplasmatic (4OH_VCZ_GLCt2pp)
   4-Hydroxyvoriconazole Glucuronide [periplasm] + H+ [periplasm] → 4-Hydroxyvoriconazole Glucuronide [cytosol] + H+ [cytosol]

85. beta-glucuronidase reaction product export 4-Hydroxyvoriconazole, periplasmatic (4OH_VCZtepp)
   4-Hydroxyvoriconazole [cytosol] → 4-Hydroxyvoriconazole [periplasm]

86. 4-Hydroxyvoriconazole diffusion extracellular to periplasm (4OH_VCZtex)
   4-Hydroxyvoriconazole [extracellular space] ⇌ 4-Hydroxyvoriconazole [periplasm]

87. 5-hydroxy-fluvastatin-glucuronide diffusion extracellular to periplasm (5OHFVSGLUtex)
   5-hydroxy-fluvastatin-glucuronide [extracellular space] ⇌ 5-hydroxy-fluvastatin-glucuronide [periplasm]

88. Glucuronate transport in via proton symport 5-hydroxy-fluvastatin-glucuronide, periplasmatic (5OHFVSGLUt2pp)
   5-hydroxy-fluvastatin-glucuronide [periplasm] + H+ [periplasm] → 5-hydroxy-fluvastatin-glucuronide [cytosol] + H+ [cytosol]

89. beta-glucuronidase reaction product export 5-hydroxy-fluvastatin, periplasmatic (5OHFVStepp)
   5-hydroxy-fluvastatin [cytosol] → 5-hydroxy-fluvastatin [periplasm]

90. 5-hydroxy-fluvastatin diffusion extracellular to periplasm (5OHFVStex)
   5-hydroxy-fluvastatin [extracellular space] ⇌ 5-hydroxy-fluvastatin [periplasm]

91. 5-Hydroxy-Sulfapyridine-O-Glucuronide diffusion extracellular to periplasm (5OH_SULFP_GLCtex)
   5-Hydroxy-Sulfapyridine-O-Glucuronide [extracellular space] ⇌ 5-Hydroxy-Sulfapyridine-O-Glucuronide [periplasm]

92. Glucuronate transport in via proton symport 5-Hydroxy-Sulfapyridine-O-Glucuronide, periplasmatic (5OH_SULFP_GLCt2pp)
   5-Hydroxy-Sulfapyridine-O-Glucuronide [periplasm] + H+ [periplasm] → 5-Hydroxy-Sulfapyridine-O-Glucuronide [cytosol] + H+ [cytosol]

93. beta-glucuronidase reaction product export 5-Hydroxy-Sulfapyridine, periplasmatic (5OH_SULFPtepp)
   5-Hydroxy-Sulfapyridine [cytosol] → 5-Hydroxy-Sulfapyridine [periplasm]

94. 5-Hydroxy-Sulfapyridine diffusion extracellular to periplasm (5OH_SULFPtex)
   5-Hydroxy-Sulfapyridine [extracellular space] ⇌ 5-Hydroxy-Sulfapyridine [periplasm]

95. 6-beta-OH-gliclazide-glucuronide diffusion extracellular to periplasm (6BHGLZGLCtex)
   6-beta-OH-gliclazide-glucuronide [extracellular space] ⇌ 6-beta-OH-gliclazide-glucuronide [periplasm]

96. Glucuronate transport in via proton symport 6-beta-OH-gliclazide-glucuronide, periplasmatic (6BHGLZGLCt2pp)
   6-beta-OH-gliclazide-glucuronide [periplasm] + H+ [periplasm] → 6-beta-OH-gliclazide-glucuronide [cytosol] + H+ [cytosol]

97. beta-glucuronidase reaction product export 6-beta-OH-gliclazide, periplasmatic (6BHGLZtepp)
   6-beta-OH-gliclazide [cytosol] → 6-beta-OH-gliclazide [periplasm]

98. 6-beta-OH-gliclazide diffusion extracellular to periplasm (6BHGLZtex)
   6-beta-OH-gliclazide [extracellular space] ⇌ 6-beta-OH-gliclazide [periplasm]

99. 6-hydroxy-fluvastatin-glucuronide diffusion extracellular to periplasm (6OHFVSGLUtex)
   6-hydroxy-fluvastatin-glucuronide [extracellular space] ⇌ 6-hydroxy-fluvastatin-glucuronide [periplasm]

100. Glucuronate transport in via proton symport 6-hydroxy-fluvastatin-glucuronide, periplasmatic (6OHFVSGLUt2pp)
   6-hydroxy-fluvastatin-glucuronide [periplasm] + H+ [periplasm] → 6-hydroxy-fluvastatin-glucuronide [cytosol] + H+ [cytosol]

101. beta-glucuronidase reaction product export 6-hydroxy-fluvastatin, periplasmatic (6OHFVStepp)
   6-hydroxy-fluvastatin [cytosol] → 6-hydroxy-fluvastatin [periplasm]

102. 6-hydroxy-fluvastatin diffusion extracellular to periplasm (6OHFVStex)
   6-hydroxy-fluvastatin [extracellular space] ⇌ 6-hydroxy-fluvastatin [periplasm]

103. 7-Aminoclonazepam diffusion extracellular to periplasm (7A_CZPtex)
   7-Aminoclonazepam [extracellular space] ⇌ 7-Aminoclonazepam [periplasm]

104. 7-Aminoclonazepam transport, reversible, hypothetical reaction, periplasmatic (t7ACZPpp)
   7-Aminoclonazepam [periplasm] ⇌ 7-Aminoclonazepam [cytosol]

105. 7-beta-OH-gliclazide-glucuronide diffusion extracellular to periplasm (7BHGLZGLCtex)
   7-beta-OH-gliclazide-glucuronide [extracellular space] ⇌ 7-beta-OH-gliclazide-glucuronide [periplasm]

106. Glucuronate transport in via proton symport (in),7-beta-OH-gliclazide-glucuronide, periplasmatic (7BHGLZGLCt2pp)
   7-beta-OH-gliclazide-glucuronide [periplasm] + H+ [periplasm] → 7-beta-OH-gliclazide-glucuronide [cytosol] + H+ [cytosol]

107. beta-glucuronidase reaction product export,7-beta-OH-gliclazide, periplasmatic (7BHGLZtepp)
   7-beta-OH-gliclazide [cytosol] → 7-beta-OH-gliclazide [periplasm]

108. 7-beta-OH-gliclazide diffusion extracellular to periplasm (7BHGLZtex)
   7-beta-OH-gliclazide [extracellular space] ⇌ 7-beta-OH-gliclazide [periplasm]

109. 7-Dehydrochenodeoxycholate diffusion extracellular to periplasm (7DHCDCHOLtex)
   7-Dehydrochenodeoxycholate [extracellular space] ⇌ 7-Dehydrochenodeoxycholate [periplasm]

110. 3alpha,12alpha-Dihydroxy-7-oxo-5beta-cholanate diffusion extracellular to periplasm (7OCHOLATEtex)
   3alpha,12alpha-Dihydroxy-7-oxo-5beta-cholanate [extracellular space] ⇌ 3alpha,12alpha-Dihydroxy-7-oxo-5beta-cholanate [periplasm]

111. 7-hydroxy-Efavirenz Glucuronide diffusion extracellular to periplasm (7OH_EFV_GLCtex)
   7-hydroxy-Efavirenz Glucuronide [extracellular space] ⇌ 7-hydroxy-Efavirenz Glucuronide [periplasm]

112. Glucuronate transport in via proton symport 7-hydroxy-Efavirenz Glucuronide, periplasmatic (7OH_EFV_GLCt2pp)
   7-hydroxy-Efavirenz Glucuronide [periplasm] + H+ [periplasm] → 7-hydroxy-Efavirenz Glucuronide [cytosol] + H+ [cytosol]

113. beta-glucuronidase reaction product export 7-hydroxy-Efavirenz, periplasmatic (7OH_EFVtepp)
   7-hydroxy-Efavirenz [cytosol] → 7-hydroxy-Efavirenz [periplasm]

114. 7-hydroxy-Efavirenz diffusion extracellular to periplasm (7OH_EFVtex)
   7-hydroxy-Efavirenz [extracellular space] ⇌ 7-hydroxy-Efavirenz [periplasm]

115. 8,14-Dihydroxyefavirenz Glucuronide diffusion extracellular to periplasm (814DIOH_EFV_GLCtex)
   8,14-Dihydroxyefavirenz Glucuronide [extracellular space] ⇌ 8,14-Dihydroxyefavirenz Glucuronide [periplasm]

116. Glucuronate transport in via proton symport 8 14-Dihydroxyefavirenz Glucuronide, periplasmatic (814DIOH_EFV_GLCt2pp)
   8,14-Dihydroxyefavirenz Glucuronide [periplasm] + H+ [periplasm] → 8,14-Dihydroxyefavirenz Glucuronide [cytosol] + H+ [cytosol]

117. beta-glucuronidase reaction product export 8 14-Dihydroxyefavirenz, periplasmatic (814DIOH_EFVtepp)
   8,14-Dihydroxyefavirenz [cytosol] → 8,14-Dihydroxyefavirenz [periplasm]

118. 8,14-Dihydroxyefavirenz diffusion extracellular to periplasm (814DIOH_EFVtex)
   8,14-Dihydroxyefavirenz [extracellular space] ⇌ 8,14-Dihydroxyefavirenz [periplasm]

119. 8-hydroxy-Efavirenz Glucuronide diffusion extracellular to periplasm (8OH_EFV_GLCtex)
   8-hydroxy-Efavirenz Glucuronide [extracellular space] ⇌ 8-hydroxy-Efavirenz Glucuronide [periplasm]

120. Glucuronate transport in via proton symport 8-hydroxy-Efavirenz Glucuronide, periplasmatic (8OH_EFV_GLCt2pp)
   8-hydroxy-Efavirenz Glucuronide [periplasm] + H+ [periplasm] → 8-hydroxy-Efavirenz Glucuronide [cytosol] + H+ [cytosol]

121. beta-glucuronidase reaction product export 8-hydroxy-Efavirenz, periplasmatic (8OH_EFVtepp)
   8-hydroxy-Efavirenz [cytosol] → 8-hydroxy-Efavirenz [periplasm]

122. 8-hydroxy-Efavirenz diffusion extracellular to periplasm (8OH_EFVtex)
   8-hydroxy-Efavirenz [extracellular space] ⇌ 8-hydroxy-Efavirenz [periplasm]

123. Acetaminophen glucuronide diffusion extracellular to periplasm (ACMPGLUtex)
   Acetaminophen glucuronide [extracellular space] ⇌ Acetaminophen glucuronide [periplasm]

124. Glucuronate transport in via proton symport Acetaminophen glucuronide, periplasmatic (ACMPGLUt2pp)
   Acetaminophen glucuronide [periplasm] + H+ [periplasm] → Acetaminophen glucuronide [cytosol] + H+ [cytosol]

125. Acetaminophen Glucuronide diffusion extracellular to periplasm (ACMP_GLCtex)
   Acetaminophen Glucuronide [extracellular space] ⇌ Acetaminophen Glucuronide [periplasm]

126. Glucuronate transport in via proton symport Acetaminophen Glucuronide, periplasmatic (ACMP_GLCt2pp)
   Acetaminophen Glucuronide [periplasm] + H+ [periplasm] → Acetaminophen Glucuronide [cytosol] + H+ [cytosol]

127. beta-glucuronidase reaction product export Acetaminophen, periplasmatic (ACMPtepp)
   acetaminophen/ paracetamol [cytosol] → acetaminophen/ paracetamol [periplasm]

128. acetaminophen/ paracetamol diffusion extracellular to periplasm (ACMPtex)
   acetaminophen/ paracetamol [extracellular space] ⇌ acetaminophen/ paracetamol [periplasm]

129. Acetyl 4-Aminobenzoylglycine Glucuronide diffusion extracellular to periplasm (AC_AMN_B_GLY_GLCtex)
   Acetyl 4-Aminobenzoylglycine Glucuronide [extracellular space] ⇌ Acetyl 4-Aminobenzoylglycine Glucuronide [periplasm]

130. Glucuronate transport in via proton symport Acetyl 4-Aminobenzoylglycine Glucuronide, periplasmatic (AC_AMN_B_GLY_GLCt2pp)
   Acetyl 4-Aminobenzoylglycine Glucuronide [periplasm] + H+ [periplasm] → Acetyl 4-Aminobenzoylglycine Glucuronide [cytosol] + H+ [cytosol]

131. beta-glucuronidase reaction product export Acetyl 4-Aminobenzoylglycine, periplasmatic (AC_AMN_B_GLYtepp)
   Acetyl 4-Aminobenzoylglycine [cytosol] → Acetyl 4-Aminobenzoylglycine [periplasm]

132. Acetyl 4-Aminobenzoylglycine diffusion extracellular to periplasm (AC_AMN_B_GLYtex)
   Acetyl 4-Aminobenzoylglycine [extracellular space] ⇌ Acetyl 4-Aminobenzoylglycine [periplasm]

133. acetate diffusion extracellular to periplasm (ACtex)
   Acetate [extracellular space] ⇌ Acetate [periplasm]

134. acetate transporter, periplasmatic (ACtrpp)
   Acetate [periplasm] ⇌ Acetate [cytosol]

135. Adenosylcobalamin diffusion extracellular to periplasm (ADOCBLtex)
   Adenosylcobalamin [extracellular space] ⇌ Adenosylcobalamin [periplasm]

136. Adenosylcobalamin transport via ABC system, periplasmatic (ADOCBLabcpp)
   Adenosylcobalamin [periplasm] + ATP [cytosol] + H2O [cytosol] → Adenosylcobalamin [cytosol] + ADP [cytosol] + H+ [cytosol] + phosphate [cytosol]

137. 4-Hydroxyalprazolam Glucuronide diffusion extracellular to periplasm (ALPZ_4OH_GLCtex)
   4-Hydroxyalprazolam Glucuronide [extracellular space] ⇌ 4-Hydroxyalprazolam Glucuronide [periplasm]

138. Glucuronate transport in via proton symport 4-Hydroxyalprazolam Glucuronide, periplasmatic (ALPZ_4OH_GLCt2pp)
   4-Hydroxyalprazolam Glucuronide [periplasm] + H+ [periplasm] → 4-Hydroxyalprazolam Glucuronide [cytosol] + H+ [cytosol]

139. beta-glucuronidase reaction product export 4-Hydroxyalprazolam, periplasmatic (ALPZ_4OHtepp)
   4-Hydroxyalprazolam [cytosol] → 4-Hydroxyalprazolam [periplasm]

140. 4-Hydroxyalprazolam diffusion extracellular to periplasm (ALPZ_4OHtex)
   4-Hydroxyalprazolam [extracellular space] ⇌ 4-Hydroxyalprazolam [periplasm]

141. Alpha-Hydroxyalprazolam Glucuronide diffusion extracellular to periplasm (ALPZ_AOH_GLCtex)
   Alpha-Hydroxyalprazolam Glucuronide [extracellular space] ⇌ Alpha-Hydroxyalprazolam Glucuronide [periplasm]

142. Glucuronate transport in via proton symport Alpha-Hydroxyalprazolam Glucuronide, periplasmatic (ALPZ_AOH_GLCt2pp)
   Alpha-Hydroxyalprazolam Glucuronide [periplasm] + H+ [periplasm] → Alpha-Hydroxyalprazolam Glucuronide [cytosol] + H+ [cytosol]

143. beta-glucuronidase reaction product export Alpha-Hydroxyalprazolam, periplasmatic (ALPZ_AOHtepp)
   Alpha-Hydroxyalprazolam [cytosol] → Alpha-Hydroxyalprazolam [periplasm]

144. Alpha-Hydroxyalprazolam diffusion extracellular to periplasm (ALPZ_AOHtex)
   Alpha-Hydroxyalprazolam [extracellular space] ⇌ Alpha-Hydroxyalprazolam [periplasm]

145. Desmethylalfentanil Glucuronide (AM14 Glucuronide) diffusion extracellular to periplasm (AM14_GLCtex)
   Desmethylalfentanil Glucuronide (AM14 Glucuronide) [extracellular space] ⇌ Desmethylalfentanil Glucuronide (AM14 Glucuronide) [periplasm]

146. Glucuronate transport in via proton symport Desmethylalfentanil Glucuronide (AM14 Glucuronide), periplasmatic (AM14_GLCt2pp)
   Desmethylalfentanil Glucuronide (AM14 Glucuronide) [periplasm] + H+ [periplasm] → Desmethylalfentanil Glucuronide (AM14 Glucuronide) [cytosol] + H+ [cytosol]

147. beta-glucuronidase reaction product export Desmethylalfentanil (AM14), periplasmatic (AM14tepp)
   Desmethylalfentanil (AM14) [cytosol] → Desmethylalfentanil (AM14) [periplasm]

148. Desmethylalfentanil (AM14) diffusion extracellular to periplasm (AM14tex)
   Desmethylalfentanil (AM14) [extracellular space] ⇌ Desmethylalfentanil (AM14) [periplasm]

149. beta-glucuronidase reaction product export AM1c (cyclosporine), periplasmatic (AM1CCStepp)
   AM1c (cyclosporine) [cytosol] → AM1c (cyclosporine) [periplasm]

150. AM1c (cyclosporine) diffusion extracellular to periplasm (AM1CCStex)
   AM1c (cyclosporine) [extracellular space] ⇌ AM1c (cyclosporine) [periplasm]

151. AM1c-glucuronide (cyclosporine) diffusion extracellular to periplasm (AM1CGLCtex)
   AM1c-glucuronide (cyclosporine) [extracellular space] ⇌ AM1c-glucuronide (cyclosporine) [periplasm]

152. Glucuronate transport in via proton symport AM1c-glucuronide (cyclosporine), periplasmatic (AM1CGLCt2pp)
   AM1c-glucuronide (cyclosporine) [periplasm] + H+ [periplasm] → AM1c-glucuronide (cyclosporine) [cytosol] + H+ [cytosol]

153. N-(4-Hydroxyphenyl)Propanamide Glucuronide (AM5 Glucuronide) diffusion extracellular to periplasm (AM5_GLCtex)
   N-(4-Hydroxyphenyl)Propanamide Glucuronide (AM5 Glucuronide) [extracellular space] ⇌ N-(4-Hydroxyphenyl)Propanamide Glucuronide (AM5 Glucuronide) [periplasm]

154. Glucuronate transport in via proton symport N-(4-Hydroxyphenyl)Propanamide Glucuronide (AM5 Glucuronide), periplasmatic (AM5_GLCt2pp)
   N-(4-Hydroxyphenyl)Propanamide Glucuronide (AM5 Glucuronide) [periplasm] + H+ [periplasm] → N-(4-Hydroxyphenyl)Propanamide Glucuronide (AM5 Glucuronide) [cytosol] + H+ [cytosol]

155. beta-glucuronidase reaction product export N-(4-Hydroxyphenyl)Propanamide (AM5), periplasmatic (AM5tepp)
   N-(4-Hydroxyphenyl)Propanamide (AM5) [cytosol] → N-(4-Hydroxyphenyl)Propanamide (AM5) [periplasm]

156. N-(4-Hydroxyphenyl)Propanamide (AM5) diffusion extracellular to periplasm (AM5tex)
   N-(4-Hydroxyphenyl)Propanamide (AM5) [extracellular space] ⇌ N-(4-Hydroxyphenyl)Propanamide (AM5) [periplasm]

157. Desmethylnoralfentanil Glucuronide (AM6 Glucuronide) diffusion extracellular to periplasm (AM6_GLCtex)
   Desmethylnoralfentanil Glucuronide (AM6 Glucuronide) [extracellular space] ⇌ Desmethylnoralfentanil Glucuronide (AM6 Glucuronide) [periplasm]

158. Glucuronate transport in via proton symport Desmethylnoralfentanil Glucuronide (AM6 Glucuronide), periplasmatic (AM6_GLCt2pp)
   Desmethylnoralfentanil Glucuronide (AM6 Glucuronide) [periplasm] + H+ [periplasm] → Desmethylnoralfentanil Glucuronide (AM6 Glucuronide) [cytosol] + H+ [cytosol]

159. beta-glucuronidase reaction product export Desmethylnoralfentanil (AM6), periplasmatic (AM6tepp)
   Desmethylnoralfentanil (AM6) [cytosol] → Desmethylnoralfentanil (AM6) [periplasm]

160. Desmethylnoralfentanil (AM6) diffusion extracellular to periplasm (AM6tex)
   Desmethylnoralfentanil (AM6) [extracellular space] ⇌ Desmethylnoralfentanil (AM6) [periplasm]

161. Carboxylamiodarone Glucuronide (M19) diffusion extracellular to periplasm (AMIO_C_GLCtex)
   Carboxylamiodarone Glucuronide (M19) [extracellular space] ⇌ Carboxylamiodarone Glucuronide (M19) [periplasm]

162. Glucuronate transport in via proton symport Carboxylamiodarone Glucuronide (M19), periplasmatic (AMIO_C_GLCt2pp)
   Carboxylamiodarone Glucuronide (M19) [periplasm] + H+ [periplasm] → Carboxylamiodarone Glucuronide (M19) [cytosol] + H+ [cytosol]

163. beta-glucuronidase reaction product export Carboxylamiodarone (M12), periplasmatic (AMIO_Ctepp)
   Carboxylamiodarone (M12) [cytosol] → Carboxylamiodarone (M12) [periplasm]

164. Carboxylamiodarone (M12) diffusion extracellular to periplasm (AMIO_Ctex)
   Carboxylamiodarone (M12) [extracellular space] ⇌ Carboxylamiodarone (M12) [periplasm]

165. Amiodarone Glucuronide (M16) diffusion extracellular to periplasm (AMIO_GLCtex)
   Amiodarone Glucuronide (M16) [extracellular space] ⇌ Amiodarone Glucuronide (M16) [periplasm]

166. Glucuronate transport in via proton symport Amiodarone Glucuronide (M16), periplasmatic (AMIO_GLCt2pp)
   Amiodarone Glucuronide (M16) [periplasm] + H+ [periplasm] → Amiodarone Glucuronide (M16) [cytosol] + H+ [cytosol]

167. beta-glucuronidase reaction product export Amiodarone, periplasmatic (AMIOtepp)
   Amiodarone [cytosol] → Amiodarone [periplasm]

168. Amiodarone diffusion extracellular to periplasm (AMIOtex)
   Amiodarone [extracellular space] ⇌ Amiodarone [periplasm]

169. Amantadine M6 Glucuronide diffusion extracellular to periplasm (AMNTD_M6_GLCtex)
   Amantadine M6 Glucuronide [extracellular space] ⇌ Amantadine M6 Glucuronide [periplasm]

170. Glucuronate transport in via proton symport Amantadine M6 Glucuronide, periplasmatic (AMNTD_M6_GLCt2pp)
   Amantadine M6 Glucuronide [periplasm] + H+ [periplasm] → Amantadine M6 Glucuronide [cytosol] + H+ [cytosol]

171. beta-glucuronidase reaction product export Oxidation Product Of M3 M6, periplasmatic (AMNTD_M6tepp)
   Oxidation Product Of M3 M6 [cytosol] → Oxidation Product Of M3 M6 [periplasm]

172. Oxidation Product Of M3 M6 diffusion extracellular to periplasm (AMNTD_M6tex)
   Oxidation Product Of M3 M6 [extracellular space] ⇌ Oxidation Product Of M3 M6 [periplasm]

173. 4-Aminobenzoylglycine Glucuronide diffusion extracellular to periplasm (AMN_B_GLY_GLCtex)
   4-Aminobenzoylglycine Glucuronide [extracellular space] ⇌ 4-Aminobenzoylglycine Glucuronide [periplasm]

174. Glucuronate transport in via proton symport 4-Aminobenzoylglycine Glucuronide, periplasmatic (AMN_B_GLY_GLCt2pp)
   4-Aminobenzoylglycine Glucuronide [periplasm] + H+ [periplasm] → 4-Aminobenzoylglycine Glucuronide [cytosol] + H+ [cytosol]

175. beta-glucuronidase reaction product export 4-Aminobenzoylglycine, periplasmatic (AMN_B_GLYtepp)
   4-Aminobenzoylglycine [cytosol] → 4-Aminobenzoylglycine [periplasm]

176. 4-Aminobenzoylglycine diffusion extracellular to periplasm (AMN_B_GLYtex)
   4-Aminobenzoylglycine [extracellular space] ⇌ 4-Aminobenzoylglycine [periplasm]

177. 7-Amino Nitrozepam diffusion extracellular to periplasm (ANZPtex)
   7-Amino Nitrozepam [extracellular space] ⇌ 7-Amino Nitrozepam [periplasm]

178. 7-Amino Nitrozepam transport, reversible, hypothetical reaction, periplasmatic (tANZPpp)
   7-Amino Nitrozepam [periplasm] ⇌ 7-Amino Nitrozepam [cytosol]

179. Arabinotriose diffusion extracellular to periplasm (ARABTTRtex)
   Arabinotriose [extracellular space] ⇌ Arabinotriose [periplasm]

180. L-arabinose diffusion extracellular to periplasm (ARAB_Ltex)
   L-arabinose [extracellular space] ⇌ L-arabinose [periplasm]

181. Arsenobetaine diffusion extracellular to periplasm (ARSENBtex)
   Arsenobetaine [extracellular space] ⇌ Arsenobetaine [periplasm]

182. arsenobetaine transport in via ABC system, periplasmatic (ARSENBabcpp)
   Arsenobetaine [periplasm] + ATP [cytosol] + H2O [cytosol] → ADP [cytosol] + Arsenobetaine [cytosol] + H+ [cytosol] + phosphate [cytosol]

183. beta-glucuronidase reaction product export atorvastatin-acid, periplasmatic (ATVACIDtepp)
   atorvastatin-acid [cytosol] → atorvastatin-acid [periplasm]

184. atorvastatin-acid diffusion extracellular to periplasm (ATVACIDtex)
   atorvastatin-acid [extracellular space] ⇌ atorvastatin-acid [periplasm]

185. atorvastatin-acyl-glucuronide / G2 diffusion extracellular to periplasm (ATVACYLGLUCtex)
   atorvastatin-acyl-glucuronide / G2 [extracellular space] ⇌ atorvastatin-acyl-glucuronide / G2 [periplasm]

186. Glucuronate transport in via proton symport atorvastatin-acyl-glucuronide / G2, periplasmatic (ATVACYLGLUCt2pp)
   atorvastatin-acyl-glucuronide / G2 [periplasm] + H+ [periplasm] → atorvastatin-acyl-glucuronide / G2 [cytosol] + H+ [cytosol]

187. atorvastatin-ether-glucuronide -G1 diffusion extracellular to periplasm (ATVETHGLUCtex)
   atorvastatin-ether-glucuronide -G1 [extracellular space] ⇌ atorvastatin-ether-glucuronide -G1 [periplasm]

188. Glucuronate transport in via proton symport atorvastatin-ether-glucuronide -G1, periplasmatic (ATVETHGLUCt2pp)
   atorvastatin-ether-glucuronide -G1 [periplasm] + H+ [periplasm] → atorvastatin-ether-glucuronide -G1 [cytosol] + H+ [cytosol]

189. atorvastatin-lactone-ether-glucuronide / G3 diffusion extracellular to periplasm (ATVLACGLUCtex)
   atorvastatin-lactone-ether-glucuronide / G3 [extracellular space] ⇌ atorvastatin-lactone-ether-glucuronide / G3 [periplasm]